A KEGG organism pathway
Organism: Cobetia sp. D5 (Prokaryotes > Bacteria > other Gammaproteobacteria > Cobetia)
Derived from the reference map by orthology, which does not show that the pathway is active here.
Only part of this genome's gene assignments is listed here.

[Reactions]
- Nitrite => Ammonia. Ammonia + 3 NAD+ + 2 H2O <=> Nitrite + 3 NADH + 3 H+ (R00787, EC 1.7.1.15). Catalysed by nitrite reductase (NADH) large subunit: nirB (U0O11_15125); nitrite reductase (NADH) small subunit: nirD (U0O11_15130).
- Ammonia => L-Glutamine. ATP + L-Glutamate + Ammonia <=> ADP + Orthophosphate + L-Glutamine (R00253, EC 6.3.1.2). Catalysed by glutamine synthetase: glnA (U0O11_17125).
- L-Glutamate <=> Ammonia. L-Glutamate + NADP+ + H2O <=> 2-Oxoglutarate + Ammonia + NADPH + H+ (R00248, EC 1.4.1.13). Catalysed by glutamate synthase (NADPH) large chain: gltB (U0O11_15505).
- L-Glutamine => L-Glutamate. 2 L-Glutamate + NADP+ <=> L-Glutamine + 2-Oxoglutarate + NADPH + H+ (R00114, EC 1.4.1.13). Catalysed by glutamate synthase (NADPH) large chain: gltB.
- CO2 => HCO3-. HCO3- + H+ <=> CO2 + H2O (R10092, EC 4.2.1.1). Catalysed by carbonic anhydrase: can (U0O11_08480); carbonic anhydrase: U0O11_08045.

The pathway described above: Nitrogen metabolism - Cobetia sp. D5
KEGG pathway cobd00910
Class: Metabolism > Energy metabolism
